Vitamin B6 metabolism in Enterococcus faecium Aus0004
Subsystem of 1155766.14 (emmamglass/PATHGENN), a genome-scale metabolic model of Enterococcus faecium Aus0004. It holds 6 reactions and 5 genes.
The model file names no subsystems; reactions are grouped by the subsystem or pathway that their identifiers have in BiGG, VMH, KEGG or MetaCyc, so a group may be only a fragment of its pathway.
Gene identifiers with a prefix, such as bur:Bcep18194_B2855, appear to be sequence matches in KEGG and can belong to other species.

reaction | equation | compartment | EC | gene rule | PMID
PYRIDOXINE-4-DEHYDROGENASE-RXN | Pyridoxol + NADP ⇌ Pyridoxal + NADPH + H+ | cytosol | 1.1.1.65 | bur:Bcep18194_B2855 or rru:Rru_A1059 or mrub:DEO27_013860 | -
Rxnbwi-11.D | ATP + Pyridoxal ⇌ Pyridoxal phosphate + ADP + H+ | cytosol | 2.7.1.35 | efc:EFAU004_00919 | -
2.7.1.35 (Plastidal) | ATP + Pyridoxol ⇌ Pyridoxine phosphate + ADP + H+ | cytosol | 2.7.1.-, 2.7.1.35 | efc:EFAU004_00919 | -
2.7.1.35 (Plastidal) | PM + ATP ⇌ Pyridoxamine phosphate + ADP + H+ | cytosol | 2.7.1.35 | efc:EFAU004_00919 | -
NAD-dependent threonine 4-phosphate dehydrogenase | 4-(Phosphonooxy)-threonine + NAD ⇌ 2-Amino-3-oxo-4-phosphonooxybutyrate + NADH + H+ | cytosol | 1.1.1.262 | rhj:HZY79_12550 | -
rxn05116 | H+ + 2-Amino-3-oxo-4-phosphonooxybutyrate → 3-Amino-2-oxopropyl phosphate + CO2 | cytosol | - | rhj:HZY79_12550 | -

Genes: bur:Bcep18194_B2855, rru:Rru_A1059, mrub:DEO27_013860, efc:EFAU004_00919, rhj:HZY79_12550